# Cardiolipin Biosynthesis CL(a-13:0/i-24:0/i-15:0/i-22:0) (SMP0048977, PW049885)

Organism: Homo sapiens
Category: Disease

## Description
Cardiolipin (CL) is an important component of the inner mitochondrial membrane where it constitutes about 20% of the total lipid composition. It is essential for the optimal function of numerous enzymes that are involved in mitochondrial energy metabolism. (Wikipedia) Cardiolipin biosynthesis occurs mainly in the mitochondria, but there also exists an alternative synthesis route for CDP-diacylglycerol that takes place in the endoplasmic reticulum. This second route may supplement this pathway. All membrane-localized enzymes are coloured dark green in the image. First, dihydroxyacetone phosphate (or glycerone phosphate) from glycolysis is used by the cytosolic enzyme glycerol-3-phosphate dehydrogenase [NAD(+)] to synthesize sn-glycerol 3-phosphate. Second, the mitochondrial outer membrane enzyme glycerol-3-phosphate acyltransferase esterifies an acyl-group to the sn-1 position of sn-glycerol 3-phosphate to form 1-acyl-sn-glycerol 3-phosphate (lysophosphatidic acid or LPA). Third, the enzyme 1-acyl-sn-glycerol-3-phosphate acyltransferase converts LPA into phosphatidic acid (PA or 1,2-diacyl-sn-glycerol 3-phosphate) by esterifying an acyl-group to the sn-2 position of the glycerol backbone. PA is then transferred to the inner mitochondrial membrane to continue cardiolipin synthesis. Fourth, magnesium-dependent phosphatidate cytidylyltransferase catalyzes the conversion of PA into CDP-diacylglycerol. Fifth, CDP-diacylglycerol--glycerol-3-phosphate 3-phosphatidyltransferase synthesizes phosphatidylglycerophosphate (PGP). Sixth, phosphatidylglycerophosphatase and protein-tyrosine phosphatase dephosphorylates PGP to form phosphatidylglycerol (PG). Last, cardiolipin synthase catalyzes the synthesis of cardiolipin by transferring a phosphatidyl group from a second CDP-diacylglycerol to PG. It requires a divalent metal cation cofactor. Newly synthesized cardiolipins undergo remodeling, a process carried out by the enzyme tafazzin. A mutated tafazzin gene disrupts this post-synthetic remodeling and causes Barth syndrome (BTHS), an X-linked human disease (PMID: 16973164). BTHS patients seem to lack acyl specificity and consequently, many potential cardiolipin species can exist (PMID: 16226238).

## Proteins
Phosphatidate cytidylyltransferase 2 (CDS2, O95674); Cardiolipin synthase (CRLS1, Q9UJA2); CDP-diacylglycerol--glycerol-3-phosphate 3-phosphatidyltransferase, mitochondrial (PGS1, Q32NB8); Glycerol-3-phosphate acyltransferase 1, mitochondrial (GPAM, Q9HCL2); Glycerol-3-phosphate dehydrogenase [NAD(+)], cytoplasmic (GPD1, P21695); Phosphatidylglycerophosphatase and protein-tyrosine phosphatase 1 (PTPMT1, Q8WUK0); 1-acyl-sn-glycerol-3-phosphate acyltransferase epsilon (AGPAT5, Q9NUQ2)

## Metabolites
Anteisotridecanoyl-CoA; CDP-DG(a-13:0/i-24:0); CDP-DG(i-15:0/i-22:0); CL(a-13:0/i-24:0/i-15:0/i-22:0); Coenzyme A; Cytidine monophosphate; Cytidine triphosphate; Dihydroxyacetone phosphate; Glycerol 3-phosphate; Hydrogen Ion; Isotetracosanoyl-CoA; LPA(a-13:0/0:0); NAD; NADH; PA(a-13:0/i-24:0); PG(a-13:0/i-24:0); PGP(a-13:0/i-24:0); Phosphate; Pyrophosphate; Water

## Steps
1. NADH + Dihydroxyacetone phosphate + Hydrogen Ion => NAD + Glycerol 3-phosphate; enzyme: Glycerol-3-phosphate dehydrogenase [NAD(+)], cytoplasmic (GPD1)
2. Anteisotridecanoyl-CoA + Glycerol 3-phosphate => Coenzyme A + LPA(a-13:0/0:0); enzyme: Glycerol-3-phosphate acyltransferase 1, mitochondrial (GPAM)
3. Isotetracosanoyl-CoA + LPA(a-13:0/0:0) => Coenzyme A + PA(a-13:0/i-24:0); enzyme: 1-acyl-sn-glycerol-3-phosphate acyltransferase epsilon (AGPAT5)
4. PA(a-13:0/i-24:0) + Cytidine triphosphate => CDP-DG(a-13:0/i-24:0) + Pyrophosphate; enzyme: Phosphatidate cytidylyltransferase 2 (CDS2); EC 2.7.7.41
5. CDP-DG(a-13:0/i-24:0) + Glycerol 3-phosphate => Cytidine monophosphate + PGP(a-13:0/i-24:0); enzyme: CDP-diacylglycerol--glycerol-3-phosphate 3-phosphatidyltransferase, mitochondrial (PGS1); EC 2.7.8.5
6. Water + PGP(a-13:0/i-24:0) => PG(a-13:0/i-24:0) + Phosphate; enzyme: Phosphatidylglycerophosphatase and protein-tyrosine phosphatase 1 (PTPMT1)
7. CDP-DG(i-15:0/i-22:0) + PG(a-13:0/i-24:0) => Cytidine monophosphate + CL(a-13:0/i-24:0/i-15:0/i-22:0); enzyme: Cardiolipin synthase (CRLS1)

## Linked pathways
Glycolysis via Dihydroxyacetone phosphate

## References
PMID 16678169, PMID 21173190, PMID 22409430, PMID 18238778, PMID 16460752, PMID 24549054, PMID 7772607, PMID 14702039, PMID 17974005